Protein export - Borreliella burgdorferi B31
KEGG pathway bbu03060
Organism: Borreliella burgdorferi B31 (Prokaryotes > Bacteria > Spirochaetota > Borreliella)
Derived from the reference map by orthology, which does not show that the pathway is active here.
Class: Genetic Information Processing > Folding, sorting and degradation

[Genes]
BB_0498: preprotein translocase, SecY subunit [K03076]
secE (BB_0395): preprotein translocase, SecE subunit [K03073]
BB_0054: putative protein-export membrane protein SecG [K03075]
secD (BB_0652): protein-export membrane protein SecD [K03072]
secF (BB_0653): protein-export membrane protein SecF [K03074]
yajC (BB_0651): preprotein translocase, YajC subunit [K03210]
secA (BB_0154): preprotein translocase, SecA subunit [K03070; EC 7.4.2.8]
ffh (BB_0694): signal recognition particle protein [K03106; EC 3.6.5.4]
ftsY (BB_0076): signal recognition particle-docking protein FtsY [K03110]
lepB (BB_0031): signal peptidase I [K03100; EC 3.4.21.89]
lepB (BB_0263): signal peptidase I [K03100; EC 3.4.21.89]
lepB (BB_0030): signal peptidase I [K03100; EC 3.4.21.89]
lspA (BB_0469): signal peptidase II [K03101; EC 3.4.23.36]
